Cardiolipin Biosynthesis CL(10:0/13:0/i-20:0/a-25:0) (SMP0177402, PW179094)

Organism: Homo sapiens
Category: Metabolite Pathway / Metabolic

Description
Cardiolipin (CL) is an important component of the inner mitochondrial membrane where it constitutes about 20% of the total lipid composition. It is essential for the optimal function of numerous enzymes that are involved in mitochondrial energy metabolism (Wikipedia). Cardiolipin biosynthesis occurs mainly in the mitochondria, but there also exists an alternative synthesis route for CDP-diacylglycerol that takes place in the endoplasmic reticulum. This second route may supplement this pathway. All membrane-localized enzymes are coloured dark green in the image. First, dihydroxyacetone phosphate (or glycerone phosphate) from glycolysis is used by the cytosolic enzyme glycerol-3-phosphate dehydrogenase [NAD(+)] to synthesize sn-glycerol 3-phosphate. Second, the mitochondrial outer membrane enzyme glycerol-3-phosphate acyltransferase esterifies an acyl-group to the sn-1 position of sn-glycerol 3-phosphate to form 1-acyl-sn-glycerol 3-phosphate (lysophosphatidic acid or LPA). Third, the enzyme 1-acyl-sn-glycerol-3-phosphate acyltransferase converts LPA into phosphatidic acid (PA or 1,2-diacyl-sn-glycerol 3-phosphate) by esterifying an acyl-group to the sn-2 position of the glycerol backbone. PA is then transferred to the inner mitochondrial membrane to continue cardiolipin synthesis. Fourth, magnesium-dependent phosphatidate cytidylyltransferase catalyzes the conversion of PA into CDP-diacylglycerol. Fifth, CDP-diacylglycerol--glycerol-3-phosphate 3-phosphatidyltransferase synthesizes phosphatidylglycerophosphate (PGP). Sixth, phosphatidylglycerophosphatase and protein-tyrosine phosphatase dephosphorylates PGP to form phosphatidylglycerol (PG). Last, cardiolipin synthase catalyzes the synthesis of cardiolipin by transferring a phosphatidyl group from a second CDP-diacylglycerol to PG. It requires a divalent metal cation cofactor.

Reactions among these elements
1. Dihydroxyacetone phosphate + NADH => Glycerol 3-phosphate + NAD; enzyme: Glycerol-3-phosphate dehydrogenase [NAD(+)], cytoplasmic (GPD1)
2. Decanoyl-CoA + Glycerol 3-phosphate => Coenzyme A + LysoPA(10:0/0:0); enzyme: Glycerol-3-phosphate acyltransferase (GPAM), glycerol-3-phosphate acyltransferase
3. LysoPA(10:0/0:0) + Tridecanoyl-CoA => Coenzyme A + PA(10:0/13:0); enzyme: 1-Acyl-sn-glycerol-3-phosphate acyltransferase epsilon

Proteins
Glycerol-3-phosphate dehydrogenase [NAD(+)], cytoplasmic (GPD1, P21695); 1-Acyl-sn-glycerol-3-phosphate acyltransferase epsilon (AGPAT5, Q9NUQ2); Phosphatidate cytidylyltransferase 2 (CDS2, O95674); CDP-diacylglycerol--glycerol-3-phosphate 3-phosphatidyltransferase, mitochondrial (PGS1, Q32NB8); Phosphatidylglycerophosphatase and protein-tyrosine phosphatase 1 (PTPMT1, Q8WUK0); Cardiolipin synthase (CRLS1, Q9UJA2); Glycerol-3-phosphate acyltransferase

Genes in the diagram
GPAM

Metabolites
CDP-DG(i-20:0/a-25:0); Coenzyme A; Cytidine monophosphate; Cytidine triphosphate; Decanoyl-CoA; Dihydroxyacetone phosphate; Glycerol 3-phosphate; Hydrogen Ion; LysoPA(10:0/0:0); NAD; NADH; PA(10:0/13:0); PG(16:0/16:0); Phosphate; Pyrophosphate; Tridecanoyl-CoA; Water

References
PMID 16678169, PMID 21173190, PMID 22409430, PMID 18238778, PMID 24549054, PMID 7772607, PMID 14702039, PMID 17974005